One subsystem of Lactobacillus reuteri strain 1366 (Tjmoutinho/Lactobacillus), a genome-scale metabolic model of Limosilactobacillus reuteri: 15 reactions and 17 genes.
The model file names no subsystems; reactions are grouped by the subsystem or pathway that their identifiers have in BiGG, VMH, KEGG or MetaCyc, so a group may be only a fragment of its pathway.

- ATP + L-Aspartate ⇌ ADP + 4-Phospho-L-aspartate in the cytosol. ATP:L-aspartate 4-phosphotransferase (EC 2.7.2.4), encoded by 1598_._291_._peg_._283.
- NADPH + H+ + 4-Phospho-L-aspartate → NADP + Phosphate + L-Aspartate4-semialdehyde in the cytosol. L-Aspartate-4-semialdehyde:NADP+ oxidoreductase (phosphorylating) (EC 1.2.1.11), encoded by 1598_._291_._peg_._290 or 1598_._291_._peg_._290.
- NAD + L-Homoserine ⇌ NADH + H+ + L-Aspartate4-semialdehyde in the cytosol. L-Homoserine:NAD+ oxidoreductase (EC 1.1.1.3), encoded by 1598_._291_._peg_._475 or 1598_._291_._peg_._475.
- NADP + L-Homoserine ⇌ NADPH + H+ + L-Aspartate4-semialdehyde in the cytosol. L-Homoserine:NADP+ oxidoreductase (EC 1.1.1.3), encoded by 1598_._291_._peg_._475 or 1598_._291_._peg_._475.
- ATP + Glycerate ⇌ ADP + H+ + 3-Phosphoglycerate in the cytosol. ATP:(R)-glycerate 3-phosphotransferase (EC 2.7.1.31), encoded by 1598_._291_._peg_._294.
- ATP + L-Homoserine ⇌ ADP + H+ + O-Phospho-L-homoserine in the cytosol. ATP:L-homoserine O-phosphotransferase (EC 2.7.1.39), encoded by 1598_._291_._peg_._474.
- H2O + O-Phospho-L-homoserine → Phosphate + L-Threonine in the cytosol. O-phospho-L-homoserine phosphate-lyase (adding water;L-threonine-forming) (EC 4.2.3.1, 4.2.99.2), encoded by 1598_._291_._peg_._476.
- NADP + Choline ⇌ NADPH + H+ + Betaine aldehyde in the cytosol. rxn12191 (EC 1.1.1.-, 1.1.1.1), encoded by 1598_._291_._peg_._141 or 1598_._291_._peg_._1682 or 1598_._291_._peg_._1841 or 1598_._291_._peg_._2122.
- NAD + Choline ⇌ NADH + H+ + Betaine aldehyde in the cytosol. choline dehydrogenase (EC 1.1.1.1), encoded by 1598_._291_._peg_._141 or 1598_._291_._peg_._1682 or 1598_._291_._peg_._1841 or 1598_._291_._peg_._2122.
- H2O + Cystathionine → NH3 + L-Cysteine + 2-Oxobutyrate in the cytosol. L-cystathionine cysteine-lyase (deaminating; 2-oxobutanoate-forming) (EC 4.4.1.1), encoded by 1598_._291_._peg_._963.
- L-Serine + H+ + H2S ⇌ H2O + L-Cysteine in the cytosol. L-serine hydro-lyase (adding hydrogen sulfide, L-cysteine-forming) (EC 4.2.1.22), encoded by 1598_._291_._peg_._161.
- L-Serine → NH3 + Pyruvate in the cytosol. L-serine ammonia-lyase (EC 4.2.1.13, 4.3.1.17, 4.3.1.19), encoded by 1598_._291_._peg_._742 and 1598_._291_._peg_._743.
- H2O + Glycine + 5-10-Methylenetetrahydrofolate ⇌ L-Serine + Tetrahydrofolate in the cytosol. 5,10-Methylenetetrahydrofolate:glycine hydroxymethyltransferase (EC 2.1.2.1), encoded by 1598_._291_._peg_._79.
- L-Serine + Indoleglycerol phosphate → H2O + L-Tryptophan + Glyceraldehyde3-phosphate in the cytosol. L-serine hydro-lyase [adding 1-C-(indol-3-yl)glycerol 3-phosphate; L-tryptophan and glyceraldehyde-3-phosphate-forming] (EC 4.2.1.20), encoded by 1598_._291_._peg_._1408.
- Tetrahydrofolate + S-Aminomethyldihydrolipoylprotein → NH3 + 5-10-Methylenetetrahydrofolate + Dihydrolipolprotein in the cytosol. S-aminomethyldihydrolipoylprotein:(6S)-tetrahydrofolate aminomethyltransferase (ammonia-forming) (EC 2.1.2.10), encoded by 1598_._291_._peg_._464.

Genes: 1598_._291_._peg_._742, 1598_._291_._peg_._743, 1598_._291_._peg_._283, 1598_._291_._peg_._294, 1598_._291_._peg_._79, 1598_._291_._peg_._475, 1598_._291_._peg_._290, 1598_._291_._peg_._474, 1598_._291_._peg_._141, 1598_._291_._peg_._1682, 1598_._291_._peg_._1841, 1598_._291_._peg_._2122, 1598_._291_._peg_._476, 1598_._291_._peg_._161, 1598_._291_._peg_._464, 1598_._291_._peg_._963, 1598_._291_._peg_._1408

Subsystem: Glycine, serine and threonine metabolism